Pathway: Inositol phosphate metabolism - Escherichia coli BL21-Gold(DE3)pLysS AG
KEGG pathway ebd00562
Organism: Escherichia coli BL21-Gold(DE3)pLysS AG (Prokaryotes > Bacteria > Enterobacteria > Escherichia)
Projected from a reference pathway through KEGG orthologs, so not all of it need apply to this organism.
Class: Metabolism > Carbohydrate metabolism

[Reactions]
1D-myo-Inositol 3-phosphate => myo-Inositol. 1D-myo-Inositol 3-phosphate + H2O <=> myo-Inositol + Orthophosphate (R01187, EC 3.1.3.25). Catalysed by myo-inositol-1(or 4)-monophosphatase: ECBD_1151.
Inositol 1-phosphate => myo-Inositol. Inositol 1-phosphate + H2O <=> myo-Inositol + Orthophosphate (R01185, EC 3.1.3.25). Catalysed by myo-inositol-1(or 4)-monophosphatase: ECBD_1151.
Glycerone phosphate => D-Glyceraldehyde 3-phosphate. D-Glyceraldehyde 3-phosphate <=> Glycerone phosphate (R01015, EC 5.3.1.1). Catalysed by triosephosphate isomerase (TIM): ECBD_4105.
myo-Inositol 4-phosphate => myo-Inositol. myo-Inositol 4-phosphate + H2O <=> myo-Inositol + Orthophosphate (R01186, EC 3.1.3.25). Catalysed by myo-inositol-1(or 4)-monophosphatase: ECBD_1151.
Phytic acid => Inositol 1,2,3,5,6-pentakisphosphate. Phytic acid + H2O <=> Inositol 1,2,3,5,6-pentakisphosphate + Orthophosphate (R03372, EC 3.1.3.26). Catalysed by 4-phytase / acid phosphatase: ECBD_2614.
